Cardiolipin Biosynthesis CL(10:0/15:0/19:0/i-19:0) (SMP0599771)

Organism: Rattus norvegicus
Category: Metabolite Pathway / Metabolic
Propagated by homology from SMP0177911

Summary:
Cardiolipin (CL) is an important component of the inner mitochondrial membrane where it constitutes about 20% of the total lipid composition. It is essential for the optimal function of numerous enzymes that are involved in mitochondrial energy metabolism (Wikipedia). Cardiolipin biosynthesis occurs mainly in the mitochondria, but there also exists an alternative synthesis route for CDP-diacylglycerol that takes place in the endoplasmic reticulum. This second route may supplement this pathway. All membrane-localized enzymes are coloured dark green in the image. First, dihydroxyacetone phosphate (or glycerone phosphate) from glycolysis is used by the cytosolic enzyme glycerol-3-phosphate dehydrogenase [NAD(+)] to synthesize sn-glycerol 3-phosphate. Second, the mitochondrial outer membrane enzyme glycerol-3-phosphate acyltransferase esterifies an acyl-group to the sn-1 position of sn-glycerol 3-phosphate to form 1-acyl-sn-glycerol 3-phosphate (lysophosphatidic acid or LPA). Third, the enzyme 1-acyl-sn-glycerol-3-phosphate acyltransferase converts LPA into phosphatidic acid (PA or 1,2-diacyl-sn-glycerol 3-phosphate) by esterifying an acyl-group to the sn-2 position of the glycerol backbone. PA is then transferred to the inner mitochondrial membrane to continue cardiolipin synthesis. Fourth, magnesium-dependent phosphatidate cytidylyltransferase catalyzes the conversion of PA into CDP-diacylglycerol. Fifth, CDP-diacylglycerol--glycerol-3-phosphate 3-phosphatidyltransferase synthesizes phosphatidylglycerophosphate (PGP). Sixth, phosphatidylglycerophosphatase and protein-tyrosine phosphatase dephosphorylates PGP to form phosphatidylglycerol (PG). Last, cardiolipin synthase catalyzes the synthesis of cardiolipin by transferring a phosphatidyl group from a second CDP-diacylglycerol to PG. It requires a divalent metal cation cofactor.

References:
PMID 15057822, PMID 22673903, PMID 15489334, PMID 15632090